A KEGG organism pathway
Organism: Flavobacterium psychrophilum 950106-1/1 (Prokaryotes > Bacteria > Bacteroidota > Flavobacterium)
Derived from the reference map by orthology, which does not show that the pathway is active here.

## Reactions
* L-Glutamate <=> Ammonia + 2-Oxoglutarate. L-Glutamate + NADP+ + H2O <=> 2-Oxoglutarate + Ammonia + NADPH + H+ (R00248, EC 1.4.1.4). Catalysed by glutamate dehydrogenase (NADP+): IB65_01210.
* L-Glutamate => L-Glutamine. ATP + L-Glutamate + Ammonia <=> ADP + Orthophosphate + L-Glutamine (R00253, EC 6.3.1.2). Catalysed by glutamine synthetase: IB65_02650.
* L-Glutamine => Ammonia + L-Glutamate. L-Glutamine + H2O <=> L-Glutamate + Ammonia (R00256, EC 6.3.5.5). Catalysed by carbamoyl-phosphate synthase large subunit: IB65_09990; carbamoyl-phosphate synthase small subunit: IB65_06190.
* L-Glutamine => Carbamoyl phosphate. 2 ATP + L-Glutamine + HCO3- + H2O <=> 2 ADP + Orthophosphate + L-Glutamate + Carbamoyl phosphate (R00575, EC 6.3.5.5). Catalysed by carbamoyl-phosphate synthase large subunit: IB65_09990; carbamoyl-phosphate synthase small subunit: IB65_06190.
* L-Glutamine => D-Glucosamine 6-phosphate. L-Glutamine + D-Fructose 6-phosphate <=> L-Glutamate + D-Glucosamine 6-phosphate (R00768, EC 2.6.1.16). Catalysed by glutamine---fructose-6-phosphate transaminase (isomerizing): IB65_00495.
* L-Glutamine => 5-Phosphoribosylamine. 5-Phosphoribosylamine + Diphosphate + L-Glutamate <=> L-Glutamine + 5-Phospho-alpha-D-ribose 1-diphosphate + H2O (R01072, EC 2.4.2.14). Catalysed by amidophosphoribosyltransferase: IB65_00875.
* (S)-1-Pyrroline-5-carboxylate <=> L-Glutamate. (S)-1-Pyrroline-5-carboxylate + NAD+ + 2 H2O <=> L-Glutamate + NADH + H+ (R00707, EC 1.2.1.88). Catalysed by 1-pyrroline-5-carboxylate dehydrogenase: IB65_01950.
* (S)-1-Pyrroline-5-carboxylate <=> L-Glutamate. (S)-1-Pyrroline-5-carboxylate + NADP+ + 2 H2O <=> L-Glutamate + NADPH + H+ (R00708, EC 1.2.1.88). Catalysed by 1-pyrroline-5-carboxylate dehydrogenase: IB65_01950.
* Pyruvate => L-Alanine. L-Alanine + NAD+ + H2O <=> Pyruvate + Ammonia + NADH + H+ (R00396, EC 1.4.1.1). Catalysed by alanine dehydrogenase: IB65_04965.
* L-Aspartate <=> Oxaloacetate. L-Aspartate + 2-Oxoglutarate <=> Oxaloacetate + L-Glutamate (R00355, EC 2.6.1.1). Catalysed by aspartate aminotransferase: IB65_01935, IB65_08430.
* L-Asparagine => L-Aspartate. L-Asparagine + H2O <=> L-Aspartate + Ammonia (R00485, EC 3.5.1.1). Catalysed by L-asparaginase: IB65_11560; L-asparaginase / beta-aspartyl-peptidase: IB65_05155.
* L-Aspartate <=> L-Asparagine. ATP + L-Aspartate + L-Glutamine + H2O <=> AMP + Diphosphate + L-Asparagine + L-Glutamate (R00578, EC 6.3.5.4). Catalysed by asparagine synthase (glutamine-hydrolysing): IB65_02550, IB65_10035.
* L-Aspartate => N6-(1,2-Dicarboxyethyl)-AMP. GTP + IMP + L-Aspartate <=> GDP + Orthophosphate + N6-(1,2-Dicarboxyethyl)-AMP (R01135, EC 6.3.4.4). Catalysed by adenylosuccinate synthase: IB65_09515.
* N6-(1,2-Dicarboxyethyl)-AMP => Fumarate. N6-(1,2-Dicarboxyethyl)-AMP <=> Fumarate + AMP (R01083, EC 4.3.2.2). Catalysed by adenylosuccinate lyase: IB65_08980.
* L-Aspartate => N-Carbamoyl-L-aspartate. Carbamoyl phosphate + L-Aspartate <=> Orthophosphate + N-Carbamoyl-L-aspartate (R01397, EC 2.1.3.2). Catalysed by aspartate carbamoyltransferase catalytic subunit: IB65_08935.

This pathway is Alanine, aspartate and glutamate metabolism - Flavobacterium psychrophilum 950106-1/1.
KEGG pathway fpq00250
Class: Metabolism > Amino acid metabolism
